SRR9206459.asm1 (Gibbons-Lab/2021_microbiome_course_data): Alginate biosynthesis
Organism: an organism or community that the file does not name
4 reactions and 2 genes.
The model file names no subsystems; reactions are grouped by the subsystem or pathway that their identifiers have in BiGG, VMH, KEGG or MetaCyc, so a group may be only a fragment of its pathway.

reaction | equation | compartment | EC | gene rule | PMID
GDPMANNDH: GDP mannose 6 dehydrogenase | GDP-D-mannose + H2O + 2 NAD+ -> GDP D mannuronate + 3 H+ + 2 NADH | cytosol | - | k141_61_51 | -
PALGSKT: Prealginate biosynthesis from KT2440 | 5 GDP D mannuronate [cytosol] + H2O [cytosol] -> 5 GDP [cytosol] + 5 H+ [periplasm] + Prealginate KT2440 beta 1 4 linked copolymers of beta D mannuronic acid 5 units [periplasm] | several | - | - | -
ALGAC5: O Acetylation of Alginate  5 units   acetyl coa dependent | 5 Acetyl-CoA [cytosol] + Prealginate KT2440 beta 1 4 linked copolymers of beta D mannuronic acid 5 units [periplasm] -> Alginate 5 units of D mannuronate completelly acetylated [periplasm] + 5 CoA [cytosol] | several | - | k141_50_399 | -
ALGSex6: Alginate secretion  AlgE dependent | Alginate 5 units of D mannuronate completelly acetylated [periplasm] -> Alginate 5 units of D mannuronate completelly acetylated [extracellular space] | several | - | - | -